Path2Models BMID000000142584: Cyanoamino acid metabolism
Organism: Raoultella ornithinolytica B6
10 reactions and 10 genes.
The model assigns no subsystems; reactions are grouped by the KEGG pathway of their KEGG reaction, so a group may be only a fragment of its pathway. Arrows are two-way because the pipeline did not curate directions.

1. 5,10-Methylenetetrahydrofolate:glycine hydroxymethyltransferase (MNXR2619_i), EC 2.1.2.1
   (6R)-5,10-methylenetetrahydrofolate + H2O + glycine ⇌ L-serine + (6S)-5,6,7,8-tetrahydrofolate  (intracellular)
   Genes: RORB6_00180 or RORB6_22810

2. (5-Glutamyl)-peptide:amino-acid 5-glutamyltransferase (MNXR41383_i), EC 2.3.2.2
   H2O + gamma-Glutamyl-beta-cyanoalanine ⇌ H(+) + 3-cyano-L-alaninate + L-glutamate  (intracellular)
   Genes: RORB6_09670 or RORB6_20405

3. gamma-Glutamyl-beta-aminopropiononitrile amidohydrolase (MNXR59575_i), EC 2.3.2.2
   H2O + gamma-glutamyl-beta-aminopropiononitrile ⇌ ‚âàí‚â§-aminopropionitrile + L-glutamate  (intracellular)
   Genes: RORB6_09670 or RORB6_20405

4. RXN-5341.c (MNXR22682_i), EC 3.2.1.21
   H2O + linamarin ⇌ beta-D-glucose + 2-hydroxy-2-methylpropanenitrile  (intracellular)
   Genes: RORB6_01675 or RORB6_08330

5. RXN-9674.c (MNXR23958_i), EC 3.2.1.21
   beta-D-glucose + (2R)-2-hydroxy-2-methylbutanenitrile ⇌ lotaustralin + H2O  (intracellular)
   Genes: RORB6_01675 or RORB6_08330

6. RXN-9588.c (MNXR12066_i), EC 3.2.1.-, 3.2.1.21
   H2O + dhurrin ⇌ beta-D-glucose + (S)-4-hydroxymandelonitrile  (intracellular)
   Genes: RORB6_01675 or RORB6_08330

7. amygdalin beta-glucosidase (MNXR8496_i), EC 3.2.1.117, 3.2.1.21
   H2O + (R)-amygdalin ⇌ (R)-prunasin + D-glucopyranose  (intracellular)
   Genes: RORB6_01675 or RORB6_08330

8. (R)-Prunasin beta-D-glucohydrolase (MNXR8497_i), EC 3.2.1.118, 3.2.1.21
   H2O + (R)-prunasin ⇌ mandelonitrile + D-glucopyranose  (intracellular)
   Genes: RORB6_01675 or RORB6_08330

9. L-aspartate:ammonia ligase (AMP-forming) (MNXR844_i), EC 6.3.1.1, 6.3.5.4
   H(+) + diphosphate(3-) + AMP + L-asparagine zwitterion ⇌ NH4(+) + ATP + L-aspartate(1-)  (intracellular)
   Genes: RORB6_18565 or RORB6_03695 or RORB6_08660 or RORB6_11630

10. L-Asparagine amidohydrolase (MNXR842_i), EC 3.5.1.1, 3.5.1.38, 3.5.5.4
   NH4(+) + L-aspartate(1-) ⇌ L-asparagine zwitterion + H2O  (intracellular)
   Genes: RORB6_03695 or RORB6_08660 or RORB6_11630 or RORB6_18565

Genes: RORB6_18565, RORB6_03695, RORB6_08660, RORB6_11630, RORB6_00180, RORB6_22810, RORB6_09670, RORB6_20405, RORB6_01675, RORB6_08330